Pathway: Biosynthesis of secondary metabolites - Clostridium chauvoei (part 2 of 2)
KEGG pathway cchv01110
Organism: Clostridium chauvoei (Prokaryotes > Bacteria > Clostridia > Clostridium)
Genes are placed on KEGG's reference pathway by orthology. The organism may not use every step.

## Further reactions
* Dimethylallyl diphosphate <=> tRNA containing 6-isopentenyladenosine. Dimethylallyl diphosphate + tRNA adenine <=> Diphosphate + tRNA containing 6-isopentenyladenosine (R01122, EC 2.5.1.75). Catalysed by tRNA dimethylallyltransferase: BTM20_07455.
* L-Glutamate <=> 2-Oxoglutarate. 2 L-Glutamate + NADP+ <=> L-Glutamine + 2-Oxoglutarate + NADPH + H+ (R00114, EC 1.4.1.13). Catalysed by glutamate synthase (NADPH) small chain: BTM20_11225.
* L-Glutamate <=> L-Glutamyl 5-phosphate. ATP + L-Glutamate <=> ADP + L-Glutamyl 5-phosphate (R00239, EC 2.7.2.11). Catalysed by glutamate 5-kinase: BTM20_00265.
* Heme <=> Biliverdin. Heme + 6 Reduced ferredoxin + 3 Oxygen + 6 H+ <=> Biliverdin + Fe2+ + CO + 6 Oxidized ferredoxin + 3 H2O (R11579, EC 1.14.15.20). Catalysed by heme oxygenase (biliverdin-producing, ferredoxin): BTM20_03565.
* 3-Phospho-D-glycerate <=> 3-Phospho-D-glyceroyl phosphate. ATP + 3-Phospho-D-glycerate <=> ADP + 3-Phospho-D-glyceroyl phosphate (R01512, EC 2.7.2.3). Catalysed by phosphoglycerate kinase: BTM20_11350.
* 3-Phospho-D-glycerate <=> 3-Phosphonooxypyruvate. 3-Phospho-D-glycerate + NAD+ <=> 3-Phosphonooxypyruvate + NADH + H+ (R01513, EC 1.1.1.95). Catalysed by D-3-phosphoglycerate dehydrogenase / 2-oxoglutarate reductase: BTM20_12960.
* L-Serine <=> Pyruvate. L-Serine <=> Pyruvate + Ammonia (R00220, EC 4.3.1.17, 4.3.1.19). Catalysed by L-serine dehydratase: BTM20_11530, BTM20_11535; threonine dehydratase: BTM20_07545.
* L-Homocysteine <=> L-Methionine. 5-Methyltetrahydrofolate + L-Homocysteine <=> Tetrahydrofolate + L-Methionine (R00946, EC 2.1.1.13). Catalysed by 5-methyltetrahydrofolate--homocysteine methyltransferase: BTM20_10450.
* 2-Oxo-5-methylthiopentanoic acid <=> Homomethionine. 2-Oxo-5-methylthiopentanoic acid + L-Amino acid <=> Homomethionine + 2-Oxo acid (R08622, EC 2.6.1.-). Catalysed by branched-chain amino acid aminotransferase: BTM20_04520, BTM20_04880.
* D-Glycerate <=> 2-Phospho-D-glycerate. D-Glycerate + ATP <=> 2-Phospho-D-glycerate + ADP (R08572, EC 2.7.1.165). Catalysed by glycerate 2-kinase: BTM20_10025.
* 2-Phospho-D-glycerate <=> Phosphoenolpyruvate. 2-Phospho-D-glycerate <=> Phosphoenolpyruvate + H2O (R00658, EC 4.2.1.11). Catalysed by enolase 1/2/3: BTM20_10930, BTM20_11265.
* 2-Phospho-D-glycerate <=> 3-Phospho-D-glycerate (R01518, EC 5.4.2.12). Catalysed by 2,3-bisphosphoglycerate-independent phosphoglycerate mutase: BTM20_11340; 2,3-bisphosphoglycerate-independent phosphoglycerate mutase: BTM20_04570.
* Ammonia <=> L-Glutamine. L-Glutamine + H2O <=> L-Glutamate + Ammonia (R00256, EC 3.5.1.2, 6.3.5.5). Catalysed by glutaminase: BTM20_09470; carbamoyl-phosphate synthase large subunit: BTM20_00320; carbamoyl-phosphate synthase small subunit: BTM20_00315.
* L-Proline <=> (S)-1-Pyrroline-5-carboxylate. L-Proline + NAD+ <=> (S)-1-Pyrroline-5-carboxylate + NADH + H+ (R01248, EC 1.5.1.2). Catalysed by pyrroline-5-carboxylate reductase: BTM20_13340.
* L-Proline <=> (S)-1-Pyrroline-5-carboxylate. L-Proline + NADP+ <=> (S)-1-Pyrroline-5-carboxylate + NADPH + H+ (R01251, EC 1.5.1.2). Catalysed by pyrroline-5-carboxylate reductase: BTM20_13340.
* ATP + Glycerol <=> ADP + sn-Glycerol 3-phosphate (R00847, EC 2.7.1.30). Catalysed by glycerol kinase: BTM20_02450.
* Links D-Glyceraldehyde and D-Glycerate. D-Glyceraldehyde + NAD+ + H2O <=> D-Glycerate + NADH + H+ (R01752, EC 1.2.1.3). Catalysed by aldehyde dehydrogenase (NAD+): BTM20_12745.
* CDP-diacylglycerol <=> Phosphatidylserine. CDP-diacylglycerol + L-Serine <=> CMP + Phosphatidylserine (R01800, EC 2.7.8.8). Catalysed by CDP-diacylglycerol---serine O-phosphatidyltransferase: BTM20_11470.
* Phosphatidylserine <=> Phosphatidylethanolamine. Phosphatidylserine <=> Phosphatidylethanolamine + CO2 (R02055, EC 4.1.1.65). Catalysed by phosphatidylserine decarboxylase: BTM20_00200.
* Phosphatidate <=> CDP-diacylglycerol. CTP + Phosphatidate <=> Diphosphate + CDP-diacylglycerol (R01799, EC 2.7.7.41). Catalysed by phosphatidate cytidylyltransferase: BTM20_06810.
* Phosphatidate <=> 1-Acyl-sn-glycerol 3-phosphate. Phosphatidate + CoA <=> 1-Acyl-sn-glycerol 3-phosphate + Acyl-CoA (R02241, EC 2.3.1.51). Catalysed by 1-acyl-sn-glycerol-3-phosphate acyltransferase: BTM20_05665, BTM20_11435, BTM20_13055.
* 1,2-Diacyl-sn-glycerol <=> Phosphatidate. ATP + 1,2-Diacyl-sn-glycerol <=> ADP + Phosphatidate (R02240, EC 2.7.1.107). Catalysed by diacylglycerol kinase (ATP): BTM20_05420; diacylglycerol kinase (ATP): BTM20_11465.
* L-Glutamate 5-semialdehyde <=> L-Glutamyl 5-phosphate. L-Glutamate 5-semialdehyde + Orthophosphate + NADP+ <=> L-Glutamyl 5-phosphate + NADPH + H+ (R03313, EC 1.2.1.41). Catalysed by glutamate-5-semialdehyde dehydrogenase: BTM20_00270.
* L-Ornithine <=> Putrescine. L-Ornithine <=> Putrescine + CO2 (R00670, EC 4.1.1.17). Catalysed by ornithine decarboxylase: BTM20_10980.
* S-Adenosylmethioninamine + Putrescine <=> Spermidine. S-Adenosylmethioninamine + Putrescine <=> 5'-Methylthioadenosine + Spermidine (R01920, EC 2.5.1.16). Catalysed by spermidine synthase: BTM20_02320.
* sn-Glycerol 3-phosphate <=> Glycerone phosphate. sn-Glycerol 3-phosphate + NAD+ <=> Glycerone phosphate + NADH + H+ (R00842, EC 1.1.1.94). Catalysed by glycerol-3-phosphate dehydrogenase (NAD(P)+): BTM20_06510.
* sn-Glycerol 3-phosphate <=> Glycerone phosphate. sn-Glycerol 3-phosphate + NADP+ <=> Glycerone phosphate + NADPH + H+ (R00844, EC 1.1.1.94). Catalysed by glycerol-3-phosphate dehydrogenase (NAD(P)+): BTM20_06510.
* sn-Glycerol 3-phosphate <=> Glycerone phosphate. sn-Glycerol 3-phosphate + FAD <=> Glycerone phosphate + FADH2 (R00848, EC 1.1.5.3). Catalysed by glycerol-3-phosphate dehydrogenase: BTM20_02455.
* D-Ribulose 5-phosphate <=> D-Xylulose 5-phosphate (R01529, EC 5.1.3.1). Catalysed by ribulose-phosphate 3-epimerase: BTM20_06605.
* D-Fructose 6-phosphate <=> D-Fructose 1,6-bisphosphate. ATP + D-Fructose 6-phosphate <=> ADP + D-Fructose 1,6-bisphosphate (R00756, EC 2.7.1.11). Catalysed by 6-phosphofructokinase 1: BTM20_02115; ATP-dependent phosphofructokinase / diphosphate-dependent phosphofructokinase: BTM20_04755, BTM20_09110.
* D-Fructose 1,6-bisphosphate <=> Glycerone phosphate + D-Glyceraldehyde 3-phosphate (R01068, EC 4.1.2.13). Catalysed by fructose-bisphosphate aldolase, class II: BTM20_10865.
* D-Glyceraldehyde 3-phosphate <=> Glycerone phosphate (R01015, EC 5.3.1.1). Catalysed by triosephosphate isomerase (TIM): BTM20_11345.
* D-Glyceraldehyde 3-phosphate <=> 3-Phospho-D-glyceroyl phosphate. D-Glyceraldehyde 3-phosphate + Orthophosphate + NAD+ <=> 3-Phospho-D-glyceroyl phosphate + NADH + H+ (R01061, EC 1.2.1.12). Catalysed by glyceraldehyde 3-phosphate dehydrogenase (phosphorylating): BTM20_11355.
* D-Glyceraldehyde 3-phosphate + D-Fructose 6-phosphate <=> D-Erythrose 4-phosphate + D-Xylulose 5-phosphate. D-Fructose 6-phosphate + D-Glyceraldehyde 3-phosphate <=> D-Erythrose 4-phosphate + D-Xylulose 5-phosphate (R01067, EC 2.2.1.1). Catalysed by transketolase: BTM20_01945, BTM20_01950, BTM20_02825, BTM20_02830.
* D-Glyceraldehyde 3-phosphate + Sedoheptulose 7-phosphate <=> D-Xylulose 5-phosphate + D-Ribose 5-phosphate. Sedoheptulose 7-phosphate + D-Glyceraldehyde 3-phosphate <=> D-Ribose 5-phosphate + D-Xylulose 5-phosphate (R01641, EC 2.2.1.1). Catalysed by transketolase: BTM20_01945, BTM20_01950, BTM20_02825, BTM20_02830.
* D-Ribose 5-phosphate <=> 5-Phospho-alpha-D-ribose 1-diphosphate. ATP + D-Ribose 5-phosphate <=> AMP + 5-Phospho-alpha-D-ribose 1-diphosphate (R01049, EC 2.7.6.1). Catalysed by ribose-phosphate pyrophosphokinase: BTM20_00695, BTM20_08380.
* D-Ribose 5-phosphate <=> D-Ribulose 5-phosphate (R01056, EC 5.3.1.6). Catalysed by ribose 5-phosphate isomerase B: BTM20_12140.
* D-Glyceraldehyde 3-phosphate + Sedoheptulose 7-phosphate <=> D-Erythrose 4-phosphate + D-Fructose 6-phosphate. Sedoheptulose 7-phosphate + D-Glyceraldehyde 3-phosphate <=> D-Erythrose 4-phosphate + D-Fructose 6-phosphate (R08575, EC 2.2.1.2). Catalysed by transaldolase: BTM20_02835, BTM20_03210.
* D-Fructose 6-phosphate <=> D-Fructose 1,6-bisphosphate. Diphosphate + D-Fructose 6-phosphate <=> Orthophosphate + D-Fructose 1,6-bisphosphate (R00764, EC 2.7.1.90). Catalysed by ATP-dependent phosphofructokinase / diphosphate-dependent phosphofructokinase: BTM20_04755, BTM20_09110.
* S-Adenosyl-L-methionine <=> S-Adenosylmethioninamine. S-Adenosyl-L-methionine + H+ <=> S-Adenosylmethioninamine + CO2 (R00178, EC 4.1.1.50). Catalysed by S-adenosylmethionine decarboxylase: BTM20_02315.
* meso-2,6-Diaminoheptanedioate <=> L-2-Amino-6-oxoheptanedioate. meso-2,6-Diaminoheptanedioate + NADP+ + H2O <=> L-2-Amino-6-oxoheptanedioate + Ammonia + NADPH + H+ (R02755, EC 1.4.1.16). Catalysed by diaminopimelate dehydrogenase: BTM20_05760.
* L-Arginine <=> Urea + L-Ornithine. L-Arginine + H2O <=> L-Ornithine + Urea (R00551, EC 3.5.3.1). Catalysed by arginase: BTM20_05600.
* L-Arginine <=> Agmatine. L-Arginine <=> Agmatine + CO2 (R00566, EC 4.1.1.19). Catalysed by arginine decarboxylase: BTM20_08420.
* D-Glucose 1-phosphate <=> alpha-D-Glucose 6-phosphate (R00959, EC 5.4.2.2). Catalysed by phosphoglucomutase: BTM20_08410.
* alpha-D-Glucose 6-phosphate <=> beta-D-Glucose 6-phosphate (R02739, EC 5.3.1.9). Catalysed by glucose-6-phosphate isomerase: BTM20_12570.
* alpha-D-Glucose 6-phosphate <=> beta-D-Fructose 6-phosphate (R02740, EC 5.3.1.9). Catalysed by glucose-6-phosphate isomerase: BTM20_12570.
* alpha-D-Glucose 6-phosphate <=> D-Fructose 6-phosphate (R13199, EC 5.3.1.9). Catalysed by glucose-6-phosphate isomerase: BTM20_12570.
* D-Glucose 1-phosphate <=> D-Glucose 6-phosphate (R08639, EC 5.4.2.2). Catalysed by phosphoglucomutase: BTM20_08410.
* D-Glucose 6-phosphate <=> D-Glucose. ATP + D-Glucose <=> ADP + D-Glucose 6-phosphate (R00299, EC 2.7.1.2). Catalysed by glucokinase: BTM20_00150, BTM20_02730.
* D-Glucose 6-phosphate <=> D-Fructose 6-phosphate (R00771, EC 5.3.1.9). Catalysed by glucose-6-phosphate isomerase: BTM20_12570.
* Starch <=> D-Glucose 1-phosphate. Starch + Orthophosphate <=> Amylose + D-Glucose 1-phosphate (R02111, EC 2.4.1.1). Catalysed by glycogen phosphorylase: BTM20_01585, BTM20_01680; 4-alpha-glucanotransferase: BTM20_10820; pullulanase: BTM20_12395.
* Starch <=> Maltose + Dextrin. Starch <=> Dextrin + Maltose (R02112, EC 3.2.1.133). Catalysed by cyclomaltodextrinase / maltogenic alpha-amylase / neopullulanase: BTM20_01685.
* Maltodextrin <=> Maltose. Maltodextrin + H2O <=> Maltose (R11262, EC 3.2.1.133). Catalysed by cyclomaltodextrinase / maltogenic alpha-amylase / neopullulanase: BTM20_01685.
* L-Threonine <=> 2-Oxobutanoate. L-Threonine <=> 2-Oxobutanoate + Ammonia (R00996, EC 4.3.1.19). Catalysed by threonine dehydratase: BTM20_07545.
* Penicillin <=> Penicilloic acid. Penicillin + H2O <=> Penicilloic acid (R06363, EC 3.5.2.6). Catalysed by beta-lactamase class A: BTM20_09105.
* Aminofructose 6-phosphate <=> Iminoerythrose 4-phosphate. Aminofructose 6-phosphate + D-Ribose 5-phosphate <=> Iminoerythrose 4-phosphate + Sedoheptulose 7-phosphate (R06590, EC 2.2.1.1). Catalysed by transketolase: BTM20_01945, BTM20_01950, BTM20_02825, BTM20_02830.
* AMP <=> ADP. ATP + AMP <=> 2 ADP (R00127, EC 2.7.4.3). Catalysed by adenylate kinase: BTM20_01265.
* IMP <=> 1-(5'-Phosphoribosyl)-5-formamido-4-imidazolecarboxamide. IMP + H2O <=> 1-(5'-Phosphoribosyl)-5-formamido-4-imidazolecarboxamide (R01127, EC 3.5.4.10). Catalysed by phosphoribosylaminoimidazolecarboxamide formyltransferase / IMP cyclohydrolase: BTM20_05835.
* IMP <=> Xanthosine 5'-phosphate. IMP + NAD+ + H2O <=> Xanthosine 5'-phosphate + NADH + H+ (R01130, EC 1.1.1.205). Catalysed by IMP dehydrogenase: BTM20_12580.
* Xanthosine 5'-phosphate <=> Xanthine. Xanthosine 5'-phosphate + Diphosphate <=> Xanthine + 5-Phospho-alpha-D-ribose 1-diphosphate (R02142, EC 2.4.2.22, 2.4.2.8). Catalysed by hypoxanthine phosphoribosyltransferase: BTM20_00820, BTM20_09045; xanthine phosphoribosyltransferase: BTM20_00620.
* Xanthosine 5'-phosphate <=> Xanthosine. Xanthosine 5'-phosphate + H2O <=> Xanthosine + Orthophosphate (R02719, EC 3.1.3.5). Catalysed by 2',3'-cyclic-nucleotide 2'-phosphodiesterase / 3'-nucleotidase / 5'-nucleotidase: BTM20_09830.
* Xanthosine <=> Xanthine. Xanthosine + Orthophosphate <=> Xanthine + alpha-D-Ribose 1-phosphate (R02297, EC 2.4.2.1). Catalysed by purine-nucleoside phosphorylase: BTM20_00670; purine-nucleoside phosphorylase: BTM20_08625.
* L-Asparagine <=> L-Aspartate. ATP + L-Aspartate + Ammonia <=> AMP + Diphosphate + L-Asparagine (R00483, EC 6.3.1.1). Catalysed by aspartate--ammonia ligase: BTM20_10335.
* (S)-Lactate <=> Pyruvate. (S)-Lactate + NAD+ <=> Pyruvate + NADH + H+ (R00703, EC 1.1.1.27). Catalysed by L-lactate dehydrogenase: BTM20_01620, BTM20_07775.
* Ethanol <=> Acetaldehyde. Ethanol + NAD+ <=> Acetaldehyde + NADH + H+ (R00754, EC 1.1.1.1). Catalysed by acetaldehyde dehydrogenase / alcohol dehydrogenase: BTM20_06315.
* 5-Phosphoribosylamine <=> 5-Phospho-alpha-D-ribose 1-diphosphate. 5-Phosphoribosylamine + Diphosphate + L-Glutamate <=> L-Glutamine + 5-Phospho-alpha-D-ribose 1-diphosphate + H2O (R01072, EC 2.4.2.14). Catalysed by amidophosphoribosyltransferase: BTM20_05820.
* L-Leucine <=> 4-Methyl-2-oxopentanoate. L-Leucine + 2-Oxoglutarate <=> 4-Methyl-2-oxopentanoate + L-Glutamate (R01090, EC 2.6.1.42). Catalysed by branched-chain amino acid aminotransferase: BTM20_04520, BTM20_04880.
* Butanoyl-CoA <=> Crotonoyl-CoA. Butanoyl-CoA + FAD <=> FADH2 + Crotonoyl-CoA (R01175, EC 1.3.8.1). Catalysed by butyryl-CoA dehydrogenase: BTM20_08320, BTM20_12690.
* alpha-D-Glucose <=> beta-D-Glucose (R01602, EC 5.1.3.3). Catalysed by aldose 1-epimerase: BTM20_05510.
* beta-D-Glucose <=> beta-D-Glucose 6-phosphate. ATP + beta-D-Glucose <=> ADP + beta-D-Glucose 6-phosphate (R01600, EC 2.7.1.2). Catalysed by glucokinase: BTM20_00150, BTM20_02730.
* Apo-[acyl-carrier protein] <=> Acyl-carrier protein. CoA + Apo-[acyl-carrier protein] <=> Adenosine 3',5'-bisphosphate + Acyl-carrier protein (R01625, EC 2.7.8.7). Catalysed by holo-[acyl-carrier protein] synthase: BTM20_01920.
* alpha-D-Glucose <=> alpha-D-Glucose 6-phosphate. ATP + alpha-D-Glucose <=> ADP + alpha-D-Glucose 6-phosphate (R01786, EC 2.7.1.2). Catalysed by glucokinase: BTM20_00150, BTM20_02730.
* (S)-3-Hydroxybutanoyl-CoA <=> Crotonoyl-CoA. (S)-3-Hydroxybutanoyl-CoA <=> Crotonoyl-CoA + H2O (R03026, EC 4.2.1.150). Catalysed by short-chain-enoyl-CoA hydratase: BTM20_12695.
* (S)-2-Methylbutanoyl-CoA <=> 2-Methylbut-2-enoyl-CoA. (S)-2-Methylbutanoyl-CoA + Acceptor <=> 2-Methylbut-2-enoyl-CoA + Reduced acceptor (R03172, EC 1.3.8.1). Catalysed by butyryl-CoA dehydrogenase: BTM20_08320, BTM20_12690.
* 5-Phosphoribosylamine <=> 5'-Phosphoribosylglycinamide. ATP + 5-Phosphoribosylamine + Glycine <=> ADP + Orthophosphate + 5'-Phosphoribosylglycinamide (R04144, EC 6.3.4.13). Catalysed by phosphoribosylamine---glycine ligase: BTM20_05840.
* 5'-Phosphoribosylglycinamide <=> 5'-Phosphoribosyl-N-formylglycinamide. 10-Formyltetrahydrofolate + 5'-Phosphoribosylglycinamide <=> Tetrahydrofolate + 5'-Phosphoribosyl-N-formylglycinamide (R04325, EC 2.1.2.2). Catalysed by phosphoribosylglycinamide formyltransferase 1: BTM20_05830.
* 5'-Phosphoribosyl-N-formylglycinamide <=> 2-(Formamido)-N1-(5'-phosphoribosyl)acetamidine. ATP + 5'-Phosphoribosyl-N-formylglycinamide + L-Glutamine + H2O <=> ADP + Orthophosphate + 2-(Formamido)-N1-(5'-phosphoribosyl)acetamidine + L-Glutamate (R04463, EC 6.3.5.3). Catalysed by phosphoribosylformylglycinamidine synthase: BTM20_05805.
* 2-(Formamido)-N1-(5'-phosphoribosyl)acetamidine <=> Aminoimidazole ribotide. ATP + 2-(Formamido)-N1-(5'-phosphoribosyl)acetamidine <=> ADP + Orthophosphate + Aminoimidazole ribotide (R04208, EC 6.3.3.1). Catalysed by phosphoribosylformylglycinamidine cyclo-ligase: BTM20_05825.
* 5-Carboxyamino-1-(5-phospho-D-ribosyl)imidazole <=> 1-(5-Phospho-D-ribosyl)-5-amino-4-imidazolecarboxylate (R07405, EC 5.4.99.18). Catalysed by 5-(carboxyamino)imidazole ribonucleotide mutase: BTM20_05810.
* 1-(5-Phospho-D-ribosyl)-5-amino-4-imidazolecarboxylate <=> 1-(5'-Phosphoribosyl)-5-amino-4-(N-succinocarboxamide)-imidazole. ATP + 1-(5-Phospho-D-ribosyl)-5-amino-4-imidazolecarboxylate + L-Aspartate <=> ADP + Orthophosphate + 1-(5'-Phosphoribosyl)-5-amino-4-(N-succinocarboxamide)-imidazole (R04591, EC 6.3.2.6). Catalysed by phosphoribosylaminoimidazole-succinocarboxamide synthase: BTM20_05815.
* 1-(5'-Phosphoribosyl)-5-amino-4-(N-succinocarboxamide)-imidazole <=> 1-(5'-Phosphoribosyl)-5-amino-4-imidazolecarboxamide. 1-(5'-Phosphoribosyl)-5-amino-4-(N-succinocarboxamide)-imidazole <=> Fumarate + 1-(5'-Phosphoribosyl)-5-amino-4-imidazolecarboxamide (R04559, EC 4.3.2.2). Catalysed by adenylosuccinate lyase: BTM20_06960.
* 1-(5'-Phosphoribosyl)-5-amino-4-imidazolecarboxamide <=> 1-(5'-Phosphoribosyl)-5-formamido-4-imidazolecarboxamide. 10-Formyltetrahydrofolate + 1-(5'-Phosphoribosyl)-5-amino-4-imidazolecarboxamide <=> Tetrahydrofolate + 1-(5'-Phosphoribosyl)-5-formamido-4-imidazolecarboxamide (R04560, EC 2.1.2.3). Catalysed by phosphoribosylaminoimidazolecarboxamide formyltransferase / IMP cyclohydrolase: BTM20_05835.
* UDP-glucose <=> D-Glucose 1-phosphate. UTP + D-Glucose 1-phosphate <=> Diphosphate + UDP-glucose (R00289, EC 2.7.7.9). Catalysed by UTP--glucose-1-phosphate uridylyltransferase: BTM20_03165, BTM20_03750.
* D-Fructose <=> D-Fructose 6-phosphate. ATP + D-Fructose <=> ADP + D-Fructose 6-phosphate (R00760, EC 2.7.1.4). Catalysed by fructokinase: BTM20_09920.
* Sucrose <=> D-Fructose. Sucrose + H2O <=> D-Fructose + D-Glucose (R00801, EC 3.2.1.20, 3.2.1.26). Catalysed by alpha-glucosidase: BTM20_02715, BTM20_10945; beta-fructofuranosidase: BTM20_09915.
* Sinigrin-6-phosphate + H2O <=> Allyl isothiocyanate + Sulfate + D-Glucose 6-phosphate (R13792, EC 3.2.1.86). Catalysed by 6-phospho-beta-glucosidase: BTM20_02720.

## Other genes on the map
* BTM20_05450: pyruvate, phosphate dikinase [K01006; EC 2.7.9.1]
* BTM20_06680: phosphate--acyl-ACP acyltransferase [K03621; EC 2.3.1.274]

## Modules complete in this genome
* Cysteine biosynthesis, serine => cysteine (M00021)
* Pantothenate biosynthesis, valine/L-aspartate => pantothenate (M00119)

## Related pathways
* Glycolysis / Gluconeogenesis; Pentose phosphate pathway; Ascorbate and aldarate metabolism; Arginine biosynthesis; Purine metabolism; Alanine, aspartate and glutamate metabolism; Glycine, serine and threonine metabolism; Monobactam biosynthesis; Cysteine and methionine metabolism; Valine, leucine and isoleucine degradation; Valine, leucine and isoleucine biosynthesis; Lysine biosynthesis; Carbapenem biosynthesis; Histidine metabolism; Tryptophan metabolism; Phenylalanine, tyrosine and tryptophan biosynthesis; Novobiocin biosynthesis; Cyanoamino acid metabolism; Starch and sucrose metabolism; Streptomycin biosynthesis; Glycerophospholipid metabolism; Glyoxylate and dicarboxylate metabolism; Butanoate metabolism; Riboflavin metabolism; Pantothenate and CoA biosynthesis; Porphyrin metabolism; Terpenoid backbone biosynthesis
